One subsystem of AGORA2 Klebsiella pneumoniae 646 1568, a genome-scale metabolic model of Klebsiella pneumoniae 646 1568, version 2.01: 10 reactions and 9 genes.
Reactions are grouped by the subsystem they have in other AGORA2 strains.

- Apigenin 7-O-beta-D-glucoside + UDP-apiose <-> Apigenin 7-O-[beta-D-apiosyl-(1->2)-beta-D-glucoside] + proton + UDP in the cytoplasm. UDP-apiose:apigenin 7-O-beta-D-glucoside 2-O-beta-D-apiofuranosyltransferase, encoded by J054_RS19005.
- Arabinotriose + 2 Water -> 3 L-arabinose in the periplasm. arabinotriose arabinosidase, periplasmatic, no gene assigned.
- L-arabinose + ATP <-> ADP + beta-L-Arabinose 1-phosphate in the cytoplasm. ATP:L-arabinose 1-phosphotransferase, encoded by WP_002882885.1 or J054_RS25160.
- Water + Stachyose <-> D-Galactose + Raffinose in the cytoplasm. a-galactosidase (stachyose) (EC 3.2.1.22), encoded by J054_RS02335 or J054_RS09670 or WP_004151861.1.
- Water + Raffinose -> D-Galactose + Sucrose in the cytoplasm. Raffinose galactohydrolase (EC 3.2.1.22), encoded by J054_RS09670 or J054_RS02335 or WP_004151861.1.
- Water + Sucrose -> D-Fructose + D-glucose in the cytoplasm. sucrose hydrolyzing enzyme (EC 3.2.1.26), no gene assigned.
- Water + Raffinose -> D-Fructose + Melibiose in the cytoplasm. raffinose hydrolyzing enzyme (EC 3.2.1.26), no gene assigned.
- Water + Melibiose -> D-Galactose + D-glucose in the cytoplasm. a-galactosidase (melibiose) (EC 3.2.1.22), encoded by WP_004151861.1 or J054_RS02335 or J054_RS09670.
- Benzaldehyde cyanohydrin + Vicianose <-> Water + (R)-Vicianin in the cytoplasm. Vicianin hydrolase, encoded by J054_RS04655 or J054_RS13745 or J054_RS22560.
- 4 Water + Xylooligosaccharide, xylotetraose -> 4 aldehydo-D-xylose in the cytoplasm. Xylotetraose degradation, no gene assigned.

Subsystem: Plant polysaccharide degradation